Model Exported from COBRA Toolbox (hongzhonglu/yeast_GEM_multi_omics_analysis): Starch and sucrose metabolism
Organism: Saccharomyces cerevisiae S288C
7 reactions and 19 genes.

reaction | equation | compartment | EC | gene rule | PMID
r_0005: 1,3-beta-glucan synthase | UDP-D-glucose → (1->3)-beta-D-glucan + H+ + UDP | cytoplasm | - | (RHO1 [YPR165W] and FKS1 [YLR342W]) or (RHO1 [YPR165W] and GSC2 [YGR032W]) or (RHO1 [YPR165W] and FKS3 [YMR306W]) | -
r_0006: 1,6-beta-glucan synthase | UDP-D-glucose → (1->6)-beta-D-glucan + H+ + UDP | cytoplasm | - | SKN1 [YGR143W] or KRE6 [YPR159W] | -
r_0195: alpha,alpha-trehalose-phosphate synthase (UDP-forming) | D-glucose 6-phosphate + UDP-D-glucose → alpha,alpha-trehalose 6-phosphate + H+ + UDP | cytoplasm | - | (TPS1 [YBR126C] and TPS2 [YDR074W] and TSL1 [YML100W]) or (TPS1 [YBR126C] and TPS2 [YDR074W] and TPS3 [YMR261C]) | -
r_1051: trehalose-phosphatase | alpha,alpha-trehalose 6-phosphate + H2O → phosphate + trehalose | cytoplasm | - | (TPS1 [YBR126C] and TPS2 [YDR074W] and TSL1 [YML100W]) or (TPS1 [YBR126C] and TPS2 [YDR074W] and TPS3 [YMR261C]) | -
r_0370: exo-1,3-beta-glucan glucohydrase | (1->3)-beta-D-glucan + H2O → D-glucose | cytoplasm | - | EXG2 [YDR261C] or BGL2 [YGR282C] or EXG1 [YLR300W] or DSE4 [YNR067C] or SPR1 [YOR190W] | -
r_0510: glycogen (starch) synthase | UDP-D-glucose → glycogen + H+ + UDP | cytoplasm | - | (GSY1 [YFR015C] and GLG2 [YJL137C]) or (GSY1 [YFR015C] and GLG1 [YKR058W]) or (GLG2 [YJL137C] and GSY2 [YLR258W]) or (GLG1 [YKR058W] and GSY2 [YLR258W]) | -
r_4378: alpha-glucosidase | H2O + 6-O-alpha-D-glucopyranosyl-D-fructofuranose → D-fructose + D-glucose | cytoplasm | - | - | -

Genes: RHO1, FKS1, GSC2, FKS3, SKN1, KRE6, TPS1, TPS2, TSL1, TPS3, EXG2, BGL2, EXG1, DSE4, SPR1, GSY1, GLG2, GLG1, GSY2